# Metabolic pathways - Pseudoalteromonas sp. SM9913 (part 1 of 8)
KEGG pathway psm01100
Organism: Pseudoalteromonas sp. SM9913 (Prokaryotes > Bacteria > other Gammaproteobacteria > Pseudoalteromonas)
Projected from a reference pathway through KEGG orthologs, so not all of it need apply to this organism.
Class: Pathway map

Fatty acid biosynthesis, elongation (module M00083, complete in this genome)
1) Acetyl-[acyl-carrier protein] + Malonyl-[acyl-carrier protein] <=> Acetoacetyl-[acp]. Acetyl-[acyl-carrier protein] + Malonyl-[acyl-carrier protein] <=> Acetoacetyl-[acp] + CO2 + Acyl-carrier protein (R04355, EC 2.3.1.179, 2.3.1.41). Catalysed by 3-oxoacyl-[acyl-carrier-protein] synthase I: fabB (PSM_A2145); 3-oxoacyl-[acyl-carrier-protein] synthase II: fabF (PSM_A1253).
2) Acetoacetyl-[acp] <=> (3R)-3-Hydroxybutanoyl-[acyl-carrier protein]. (3R)-3-Hydroxybutanoyl-[acyl-carrier protein] + NADP+ <=> Acetoacetyl-[acp] + NADPH + H+ (R04533, EC 1.1.1.100). Catalysed by 3-oxoacyl-[acyl-carrier protein] reductase: PSM_A0446, fabG (PSM_A1251), fabG (PSM_A1505).
3) (3R)-3-Hydroxybutanoyl-[acyl-carrier protein] <=> But-2-enoyl-[acyl-carrier protein]. (3R)-3-Hydroxybutanoyl-[acyl-carrier protein] <=> But-2-enoyl-[acyl-carrier protein] + H2O (R04428, EC 4.2.1.59). Catalysed by 3-hydroxyacyl-[acyl-carrier protein] dehydratase / trans-2-decenoyl-[acyl-carrier protein] isomerase: fabA (PSM_A1522); 3-hydroxyacyl-[acyl-carrier-protein] dehydratase: fabZ (PSM_A2088).
4) But-2-enoyl-[acyl-carrier protein] <=> Butyryl-[acp]. Butyryl-[acp] + NAD+ <=> But-2-enoyl-[acyl-carrier protein] + NADH + H+ (R04429, EC 1.3.1.9). Catalysed by enoyl-[acyl-carrier protein] reductase / trans-2-enoyl-CoA reductase (NAD+): PSM_A0844.
5) Butyryl-[acp] + Malonyl-[acyl-carrier protein] <=> 3-Oxohexanoyl-[acp]. Butyryl-[acp] + Malonyl-[acyl-carrier protein] <=> 3-Oxohexanoyl-[acp] + CO2 + Acyl-carrier protein (R04952, EC 2.3.1.179, 2.3.1.41). Catalysed by 3-oxoacyl-[acyl-carrier-protein] synthase I: fabB; 3-oxoacyl-[acyl-carrier-protein] synthase II: fabF.
6) 3-Oxohexanoyl-[acp] <=> (3R)-3-Hydroxyhexanoyl-[acyl-carrier protein]. (3R)-3-Hydroxyhexanoyl-[acyl-carrier protein] + NADP+ <=> 3-Oxohexanoyl-[acp] + NADPH + H+ (R04953, EC 1.1.1.100). Catalysed by 3-oxoacyl-[acyl-carrier protein] reductase: PSM_A0446, fabG.
7) (3R)-3-Hydroxyhexanoyl-[acyl-carrier protein] <=> trans-Hex-2-enoyl-[acp]. (3R)-3-Hydroxyhexanoyl-[acyl-carrier protein] <=> trans-Hex-2-enoyl-[acp] + H2O (R04954, EC 4.2.1.59). Catalysed by 3-hydroxyacyl-[acyl-carrier protein] dehydratase / trans-2-decenoyl-[acyl-carrier protein] isomerase: fabA; 3-hydroxyacyl-[acyl-carrier-protein] dehydratase: fabZ.
8) trans-Hex-2-enoyl-[acp] <=> Hexanoyl-[acp]. Hexanoyl-[acp] + NAD+ <=> trans-Hex-2-enoyl-[acp] + NADH + H+ (R04955, EC 1.3.1.9). Catalysed by enoyl-[acyl-carrier protein] reductase / trans-2-enoyl-CoA reductase (NAD+): PSM_A0844.
9) Hexanoyl-[acp] + Malonyl-[acyl-carrier protein] <=> 3-Oxooctanoyl-[acp]. Hexanoyl-[acp] + Malonyl-[acyl-carrier protein] <=> 3-Oxooctanoyl-[acp] + CO2 + Acyl-carrier protein (R04957, EC 2.3.1.179, 2.3.1.41). Catalysed by 3-oxoacyl-[acyl-carrier-protein] synthase I: fabB; 3-oxoacyl-[acyl-carrier-protein] synthase II: fabF.
10) 3-Oxooctanoyl-[acp] <=> (3R)-3-Hydroxyoctanoyl-[acyl-carrier protein]. (3R)-3-Hydroxyoctanoyl-[acyl-carrier protein] + NADP+ <=> 3-Oxooctanoyl-[acp] + NADPH + H+ (R04536, EC 1.1.1.100). Catalysed by 3-oxoacyl-[acyl-carrier protein] reductase: PSM_A0446, fabG.
11) (3R)-3-Hydroxyoctanoyl-[acyl-carrier protein] <=> trans-Oct-2-enoyl-[acp]. (3R)-3-Hydroxyoctanoyl-[acyl-carrier protein] <=> trans-Oct-2-enoyl-[acp] + H2O (R04537, EC 4.2.1.59). Catalysed by 3-hydroxyacyl-[acyl-carrier protein] dehydratase / trans-2-decenoyl-[acyl-carrier protein] isomerase: fabA; 3-hydroxyacyl-[acyl-carrier-protein] dehydratase: fabZ.
12) trans-Oct-2-enoyl-[acp] <=> Octanoyl-[acp]. Octanoyl-[acp] + NAD+ <=> trans-Oct-2-enoyl-[acp] + NADH + H+ (R04958, EC 1.3.1.9). Catalysed by enoyl-[acyl-carrier protein] reductase / trans-2-enoyl-CoA reductase (NAD+): PSM_A0844.
13) Octanoyl-[acp] + Malonyl-[acyl-carrier protein] <=> 3-Oxodecanoyl-[acp]. Octanoyl-[acp] + Malonyl-[acyl-carrier protein] <=> 3-Oxodecanoyl-[acp] + CO2 + Acyl-carrier protein (R04960, EC 2.3.1.179, 2.3.1.41). Catalysed by 3-oxoacyl-[acyl-carrier-protein] synthase I: fabB; 3-oxoacyl-[acyl-carrier-protein] synthase II: fabF.
14) 3-Oxodecanoyl-[acp] <=> (3R)-3-Hydroxydecanoyl-[acyl-carrier protein]. (3R)-3-Hydroxydecanoyl-[acyl-carrier protein] + NADP+ <=> 3-Oxodecanoyl-[acp] + NADPH (R04534, EC 1.1.1.100). Catalysed by 3-oxoacyl-[acyl-carrier protein] reductase: PSM_A0446, fabG.
15) (3R)-3-Hydroxydecanoyl-[acyl-carrier protein] <=> trans-Dec-2-enoyl-[acp]. (3R)-3-Hydroxydecanoyl-[acyl-carrier protein] <=> trans-Dec-2-enoyl-[acp] + H2O (R04535, EC 4.2.1.59). Catalysed by 3-hydroxyacyl-[acyl-carrier protein] dehydratase / trans-2-decenoyl-[acyl-carrier protein] isomerase: fabA; 3-hydroxyacyl-[acyl-carrier-protein] dehydratase: fabZ.
16) trans-Dec-2-enoyl-[acp] <=> Decanoyl-[acp]. Decanoyl-[acp] + NAD+ <=> trans-Dec-2-enoyl-[acp] + NADH + H+ (R04961, EC 1.3.1.9). Catalysed by enoyl-[acyl-carrier protein] reductase / trans-2-enoyl-CoA reductase (NAD+): PSM_A0844.
17) Decanoyl-[acp] + Malonyl-[acyl-carrier protein] <=> 3-Oxododecanoyl-[acp]. Decanoyl-[acp] + Malonyl-[acyl-carrier protein] <=> 3-Oxododecanoyl-[acp] + CO2 + Acyl-carrier protein (R04963, EC 2.3.1.179, 2.3.1.41). Catalysed by 3-oxoacyl-[acyl-carrier-protein] synthase I: fabB; 3-oxoacyl-[acyl-carrier-protein] synthase II: fabF.
18) 3-Oxododecanoyl-[acp] <=> (3R)-3-Hydroxydodecanoyl-[acyl-carrier protein]. (3R)-3-Hydroxydodecanoyl-[acyl-carrier protein] + NADP+ <=> 3-Oxododecanoyl-[acp] + NADPH + H+ (R04964, EC 1.1.1.100). Catalysed by 3-oxoacyl-[acyl-carrier protein] reductase: PSM_A0446, fabG.
19) (3R)-3-Hydroxydodecanoyl-[acyl-carrier protein] <=> trans-Dodec-2-enoyl-[acp]. (3R)-3-Hydroxydodecanoyl-[acyl-carrier protein] <=> trans-Dodec-2-enoyl-[acp] + H2O (R04965, EC 4.2.1.59). Catalysed by 3-hydroxyacyl-[acyl-carrier protein] dehydratase / trans-2-decenoyl-[acyl-carrier protein] isomerase: fabA; 3-hydroxyacyl-[acyl-carrier-protein] dehydratase: fabZ.
20) trans-Dodec-2-enoyl-[acp] <=> Dodecanoyl-[acyl-carrier protein]. Dodecanoyl-[acyl-carrier protein] + NAD+ <=> trans-Dodec-2-enoyl-[acp] + NADH + H+ (R04724, EC 1.3.1.9). Catalysed by enoyl-[acyl-carrier protein] reductase / trans-2-enoyl-CoA reductase (NAD+): PSM_A0844.
21) Dodecanoyl-[acyl-carrier protein] + Malonyl-[acyl-carrier protein] <=> 3-Oxotetradecanoyl-[acp]. Dodecanoyl-[acyl-carrier protein] + Malonyl-[acyl-carrier protein] <=> 3-Oxotetradecanoyl-[acp] + CO2 + Acyl-carrier protein (R04726, EC 2.3.1.179, 2.3.1.41). Catalysed by 3-oxoacyl-[acyl-carrier-protein] synthase I: fabB; 3-oxoacyl-[acyl-carrier-protein] synthase II: fabF.
22) 3-Oxotetradecanoyl-[acp] <=> (3R)-3-Hydroxytetradecanoyl-[acyl-carrier protein]. (3R)-3-Hydroxytetradecanoyl-[acyl-carrier protein] + NADP+ <=> 3-Oxotetradecanoyl-[acp] + NADPH + H+ (R04566, EC 1.1.1.100). Catalysed by 3-oxoacyl-[acyl-carrier protein] reductase: PSM_A0446, fabG.
23) (3R)-3-Hydroxytetradecanoyl-[acyl-carrier protein] <=> trans-Tetradec-2-enoyl-[acp]. (3R)-3-Hydroxytetradecanoyl-[acyl-carrier protein] <=> trans-Tetradec-2-enoyl-[acp] + H2O (R04568, EC 4.2.1.59). Catalysed by 3-hydroxyacyl-[acyl-carrier protein] dehydratase / trans-2-decenoyl-[acyl-carrier protein] isomerase: fabA; 3-hydroxyacyl-[acyl-carrier-protein] dehydratase: fabZ.
24) trans-Tetradec-2-enoyl-[acp] <=> Tetradecanoyl-[acp]. Tetradecanoyl-[acp] + NAD+ <=> trans-Tetradec-2-enoyl-[acp] + NADH + H+ (R04966, EC 1.3.1.9). Catalysed by enoyl-[acyl-carrier protein] reductase / trans-2-enoyl-CoA reductase (NAD+): PSM_A0844.
25) Tetradecanoyl-[acp] + Malonyl-[acyl-carrier protein] <=> 3-Oxohexadecanoyl-[acp]. Tetradecanoyl-[acp] + Malonyl-[acyl-carrier protein] <=> 3-Oxohexadecanoyl-[acp] + CO2 + Acyl-carrier protein (R04968, EC 2.3.1.179, 2.3.1.41). Catalysed by 3-oxoacyl-[acyl-carrier-protein] synthase I: fabB; 3-oxoacyl-[acyl-carrier-protein] synthase II: fabF.
26) 3-Oxohexadecanoyl-[acp] <=> (3R)-3-Hydroxypalmitoyl-[acyl-carrier protein]. (3R)-3-Hydroxypalmitoyl-[acyl-carrier protein] + NADP+ <=> 3-Oxohexadecanoyl-[acp] + NADPH + H+ (R04543, EC 1.1.1.100). Catalysed by 3-oxoacyl-[acyl-carrier protein] reductase: PSM_A0446, fabG.
27) (3R)-3-Hydroxypalmitoyl-[acyl-carrier protein] <=> trans-Hexadec-2-enoyl-[acp]. (3R)-3-Hydroxypalmitoyl-[acyl-carrier protein] <=> trans-Hexadec-2-enoyl-[acp] + H2O (R04544, EC 4.2.1.59). Catalysed by 3-hydroxyacyl-[acyl-carrier protein] dehydratase / trans-2-decenoyl-[acyl-carrier protein] isomerase: fabA; 3-hydroxyacyl-[acyl-carrier-protein] dehydratase: fabZ.
28) trans-Hexadec-2-enoyl-[acp] <=> Hexadecanoyl-[acp]. Hexadecanoyl-[acp] + NAD+ <=> trans-Hexadec-2-enoyl-[acp] + NADH + H+ (R04969, EC 1.3.1.9). Catalysed by enoyl-[acyl-carrier protein] reductase / trans-2-enoyl-CoA reductase (NAD+): PSM_A0844.

beta-Oxidation (module M00087, complete in this genome)
1) Palmitoyl-CoA <=> trans-Hexadec-2-enoyl-CoA. Palmitoyl-CoA + FAD <=> trans-Hexadec-2-enoyl-CoA + FADH2 (R01279, EC 1.3.99.-). Catalysed by acyl-CoA dehydrogenase: fadE (PSM_A1101), fadE (PSM_A1129), fadE (PSM_B0445).
2) trans-Hexadec-2-enoyl-CoA <=> (S)-3-Hydroxyhexadecanoyl-CoA. (S)-3-Hydroxyhexadecanoyl-CoA <=> trans-Hexadec-2-enoyl-CoA + H2O (R04738, EC 4.2.1.17). Catalysed by 3-hydroxyacyl-CoA dehydrogenase / enoyl-CoA hydratase / 3-hydroxybutyryl-CoA epimerase: fadJ (PSM_A1037); 3-hydroxyacyl-CoA dehydrogenase / enoyl-CoA hydratase / 3-hydroxybutyryl-CoA epimerase / enoyl-CoA isomerase: fadB (PSM_A0012).
3) (S)-3-Hydroxyhexadecanoyl-CoA <=> 3-Oxopalmitoyl-CoA. (S)-3-Hydroxyhexadecanoyl-CoA + NAD+ <=> 3-Oxopalmitoyl-CoA + NADH + H+ (R04737, EC 1.1.1.35). Catalysed by 3-hydroxyacyl-CoA dehydrogenase / enoyl-CoA hydratase / 3-hydroxybutyryl-CoA epimerase: fadJ; 3-hydroxyacyl-CoA dehydrogenase / enoyl-CoA hydratase / 3-hydroxybutyryl-CoA epimerase / enoyl-CoA isomerase: fadB.
4) 3-Oxopalmitoyl-CoA <=> Tetradecanoyl-CoA + Acetyl-CoA. Tetradecanoyl-CoA + Acetyl-CoA <=> CoA + 3-Oxopalmitoyl-CoA (R03991, EC 2.3.1.16). Catalysed by acetyl-CoA acyltransferase: fadA (PSM_A0011), fadI (PSM_A1036).
5) Tetradecanoyl-CoA <=> trans-Tetradec-2-enoyl-CoA. Tetradecanoyl-CoA + FAD <=> trans-Tetradec-2-enoyl-CoA + FADH2 (R03990, EC 1.3.99.-). Catalysed by acyl-CoA dehydrogenase: fadE.
6) trans-Tetradec-2-enoyl-CoA <=> (S)-3-Hydroxytetradecanoyl-CoA. (S)-3-Hydroxytetradecanoyl-CoA <=> trans-Tetradec-2-enoyl-CoA + H2O (R04740, EC 4.2.1.17). Catalysed by 3-hydroxyacyl-CoA dehydrogenase / enoyl-CoA hydratase / 3-hydroxybutyryl-CoA epimerase: fadJ; 3-hydroxyacyl-CoA dehydrogenase / enoyl-CoA hydratase / 3-hydroxybutyryl-CoA epimerase / enoyl-CoA isomerase: fadB.
7) (S)-3-Hydroxytetradecanoyl-CoA <=> 3-Oxotetradecanoyl-CoA. (S)-3-Hydroxytetradecanoyl-CoA + NAD+ <=> 3-Oxotetradecanoyl-CoA + NADH (R04739, EC 1.1.1.35). Catalysed by 3-hydroxyacyl-CoA dehydrogenase / enoyl-CoA hydratase / 3-hydroxybutyryl-CoA epimerase: fadJ; 3-hydroxyacyl-CoA dehydrogenase / enoyl-CoA hydratase / 3-hydroxybutyryl-CoA epimerase / enoyl-CoA isomerase: fadB.
8) 3-Oxotetradecanoyl-CoA <=> Lauroyl-CoA + Acetyl-CoA. Lauroyl-CoA + Acetyl-CoA <=> CoA + 3-Oxotetradecanoyl-CoA (R03858, EC 2.3.1.16). Catalysed by acetyl-CoA acyltransferase: fadA, fadI.
9) Lauroyl-CoA <=> 2-trans-Dodecenoyl-CoA. Lauroyl-CoA + FAD <=> 2-trans-Dodecenoyl-CoA + FADH2 (R03857, EC 1.3.99.-). Catalysed by acyl-CoA dehydrogenase: fadE.
10) 2-trans-Dodecenoyl-CoA <=> (S)-3-Hydroxydodecanoyl-CoA. (S)-3-Hydroxydodecanoyl-CoA <=> 2-trans-Dodecenoyl-CoA + H2O (R04170, EC 4.2.1.17). Catalysed by 3-hydroxyacyl-CoA dehydrogenase / enoyl-CoA hydratase / 3-hydroxybutyryl-CoA epimerase: fadJ; 3-hydroxyacyl-CoA dehydrogenase / enoyl-CoA hydratase / 3-hydroxybutyryl-CoA epimerase / enoyl-CoA isomerase: fadB.
11) (S)-3-Hydroxydodecanoyl-CoA <=> 3-Oxododecanoyl-CoA. (S)-3-Hydroxydodecanoyl-CoA + NAD+ <=> 3-Oxododecanoyl-CoA + NADH + H+ (R04741, EC 1.1.1.35). Catalysed by 3-hydroxyacyl-CoA dehydrogenase / enoyl-CoA hydratase / 3-hydroxybutyryl-CoA epimerase: fadJ; 3-hydroxyacyl-CoA dehydrogenase / enoyl-CoA hydratase / 3-hydroxybutyryl-CoA epimerase / enoyl-CoA isomerase: fadB.
12) 3-Oxododecanoyl-CoA <=> Decanoyl-CoA + Acetyl-CoA. Decanoyl-CoA + Acetyl-CoA <=> CoA + 3-Oxododecanoyl-CoA (R04742, EC 2.3.1.16). Catalysed by acetyl-CoA acyltransferase: fadA, fadI.
13) Decanoyl-CoA <=> trans-Dec-2-enoyl-CoA. Decanoyl-CoA + FAD <=> trans-Dec-2-enoyl-CoA + FADH2 (R04754, EC 1.3.99.-). Catalysed by acyl-CoA dehydrogenase: fadE.
14) trans-Dec-2-enoyl-CoA <=> (S)-Hydroxydecanoyl-CoA. (S)-Hydroxydecanoyl-CoA <=> trans-Dec-2-enoyl-CoA + H2O (R04744, EC 4.2.1.17). Catalysed by 3-hydroxyacyl-CoA dehydrogenase / enoyl-CoA hydratase / 3-hydroxybutyryl-CoA epimerase: fadJ; 3-hydroxyacyl-CoA dehydrogenase / enoyl-CoA hydratase / 3-hydroxybutyryl-CoA epimerase / enoyl-CoA isomerase: fadB.
15) (S)-Hydroxydecanoyl-CoA <=> 3-Oxodecanoyl-CoA. Reaction R04743. No gene is listed for this step.
16) 3-Oxodecanoyl-CoA <=> Octanoyl-CoA + Acetyl-CoA. Octanoyl-CoA + Acetyl-CoA <=> CoA + 3-Oxodecanoyl-CoA (R03778, EC 2.3.1.16). Catalysed by acetyl-CoA acyltransferase: fadA, fadI.
17) Octanoyl-CoA <=> trans-Oct-2-enoyl-CoA. Octanoyl-CoA + FAD <=> trans-Oct-2-enoyl-CoA + FADH2 (R03777, EC 1.3.99.-). Catalysed by acyl-CoA dehydrogenase: fadE.
18) trans-Oct-2-enoyl-CoA <=> (S)-3-Hydroxyoctanoyl-CoA. (S)-3-Hydroxyoctanoyl-CoA <=> trans-Oct-2-enoyl-CoA + H2O (R04746, EC 4.2.1.17). Catalysed by 3-hydroxyacyl-CoA dehydrogenase / enoyl-CoA hydratase / 3-hydroxybutyryl-CoA epimerase: fadJ; 3-hydroxyacyl-CoA dehydrogenase / enoyl-CoA hydratase / 3-hydroxybutyryl-CoA epimerase / enoyl-CoA isomerase: fadB.
19) (S)-3-Hydroxyoctanoyl-CoA <=> 3-Oxooctanoyl-CoA. (S)-3-Hydroxyoctanoyl-CoA + NAD+ <=> 3-Oxooctanoyl-CoA + NADH + H+ (R04745, EC 1.1.1.35). Catalysed by 3-hydroxyacyl-CoA dehydrogenase / enoyl-CoA hydratase / 3-hydroxybutyryl-CoA epimerase: fadJ; 3-hydroxyacyl-CoA dehydrogenase / enoyl-CoA hydratase / 3-hydroxybutyryl-CoA epimerase / enoyl-CoA isomerase: fadB.
20) 3-Oxooctanoyl-CoA <=> Hexanoyl-CoA + Acetyl-CoA. Hexanoyl-CoA + Acetyl-CoA <=> CoA + 3-Oxooctanoyl-CoA (R04747, EC 2.3.1.16). Catalysed by acetyl-CoA acyltransferase: fadA, fadI.
21) Hexanoyl-CoA <=> trans-Hex-2-enoyl-CoA. Hexanoyl-CoA + FAD <=> trans-Hex-2-enoyl-CoA + FADH2 (R04751, EC 1.3.99.-). Catalysed by acyl-CoA dehydrogenase: fadE.
22) trans-Hex-2-enoyl-CoA <=> (S)-Hydroxyhexanoyl-CoA. (S)-Hydroxyhexanoyl-CoA <=> trans-Hex-2-enoyl-CoA + H2O (R04749, EC 4.2.1.17). Catalysed by 3-hydroxyacyl-CoA dehydrogenase / enoyl-CoA hydratase / 3-hydroxybutyryl-CoA epimerase: fadJ; 3-hydroxyacyl-CoA dehydrogenase / enoyl-CoA hydratase / 3-hydroxybutyryl-CoA epimerase / enoyl-CoA isomerase: fadB.
23) (S)-Hydroxyhexanoyl-CoA <=> 3-Oxohexanoyl-CoA. (S)-Hydroxyhexanoyl-CoA + NAD+ <=> 3-Oxohexanoyl-CoA + NADH + H+ (R04748, EC 1.1.1.35). Catalysed by 3-hydroxyacyl-CoA dehydrogenase / enoyl-CoA hydratase / 3-hydroxybutyryl-CoA epimerase: fadJ; 3-hydroxyacyl-CoA dehydrogenase / enoyl-CoA hydratase / 3-hydroxybutyryl-CoA epimerase / enoyl-CoA isomerase: fadB.
24) 3-Oxohexanoyl-CoA <=> Butanoyl-CoA + Acetyl-CoA. Acetyl-CoA + Butanoyl-CoA <=> CoA + 3-Oxohexanoyl-CoA (R01177, EC 2.3.1.16, 2.3.1.9). Catalysed by acetyl-CoA C-acetyltransferase: PSM_A1499, PSM_A1564; acetyl-CoA acyltransferase: fadA, fadI.
25) Butanoyl-CoA <=> Crotonoyl-CoA. Butanoyl-CoA + FAD <=> FADH2 + Crotonoyl-CoA (R01175, EC 1.3.99.-). Catalysed by acyl-CoA dehydrogenase: fadE.
26) Crotonoyl-CoA <=> (S)-3-Hydroxybutanoyl-CoA. (S)-3-Hydroxybutanoyl-CoA <=> Crotonoyl-CoA + H2O (R03026, EC 4.2.1.17). Catalysed by 3-hydroxyacyl-CoA dehydrogenase / enoyl-CoA hydratase / 3-hydroxybutyryl-CoA epimerase: fadJ; 3-hydroxyacyl-CoA dehydrogenase / enoyl-CoA hydratase / 3-hydroxybutyryl-CoA epimerase / enoyl-CoA isomerase: fadB.
27) (S)-3-Hydroxybutanoyl-CoA <=> Acetoacetyl-CoA. (S)-3-Hydroxybutanoyl-CoA + NAD+ <=> Acetoacetyl-CoA + NADH + H+ (R01975, EC 1.1.1.35). Catalysed by 3-hydroxyacyl-CoA dehydrogenase / enoyl-CoA hydratase / 3-hydroxybutyryl-CoA epimerase: fadJ; 3-hydroxyacyl-CoA dehydrogenase / enoyl-CoA hydratase / 3-hydroxybutyryl-CoA epimerase / enoyl-CoA isomerase: fadB.
28) Acetoacetyl-CoA <=> Acetyl-CoA. 2 Acetyl-CoA <=> CoA + Acetoacetyl-CoA (R00238, EC 2.3.1.16, 2.3.1.9). Catalysed by acetyl-CoA C-acetyltransferase: PSM_A1499, PSM_A1564; acetyl-CoA acyltransferase: fadA, fadI.

Citrate cycle (TCA cycle, Krebs cycle) (module M00009, complete in this genome)
1) Acetyl-CoA + Oxaloacetate <=> Citrate. Citrate + CoA <=> Acetyl-CoA + H2O + Oxaloacetate (R00351, EC 2.3.3.1, 2.3.3.5). Catalysed by citrate synthase: gltA (PSM_A1625); 2-methylcitrate synthase: prpC (PSM_A1292).
2) Citrate <=> Isocitrate. Citrate <=> cis-Aconitate + H2O (R01325, EC 4.2.1.3). Catalysed by aconitate hydratase 2 / 2-methylisocitrate dehydratase: acnB (PSM_A0202), PSM_A1319; aconitate hydratase A / 2-methylisocitrate dehydratase: acnA (PSM_A0172). Then: Isocitrate <=> cis-Aconitate + H2O (R01900, EC 4.2.1.3). Catalysed by aconitate hydratase 2 / 2-methylisocitrate dehydratase: acnB, PSM_A1319; aconitate hydratase A / 2-methylisocitrate dehydratase: acnA. Alternatively: Citrate <=> Isocitrate (R01324, EC 4.2.1.3). Catalysed by aconitate hydratase 2 / 2-methylisocitrate dehydratase: acnB, PSM_A1319; aconitate hydratase A / 2-methylisocitrate dehydratase: acnA.
3) Isocitrate <=> 2-Oxoglutarate. Isocitrate + NADP+ <=> Oxalosuccinate + NADPH + H+ (R01899, EC 1.1.1.42). Catalysed by isocitrate dehydrogenase: PSM_A1311, icd (PSM_A1689). Then: Oxalosuccinate <=> 2-Oxoglutarate + CO2 (R00268, EC 1.1.1.42). Catalysed by isocitrate dehydrogenase: PSM_A1311, icd. Alternatively: Isocitrate + NADP+ <=> 2-Oxoglutarate + CO2 + NADPH + H+ (R00267, EC 1.1.1.42). Catalysed by isocitrate dehydrogenase: PSM_A1311, icd. Alternatively: Isocitrate + NAD+ <=> 2-Oxoglutarate + CO2 + NADH + H+ (R00709, EC 1.1.1.41). Catalysed by isocitrate dehydrogenase (NAD+): PSM_B0541.
4) 2-Oxoglutarate + Enzyme N6-(lipoyl)lysine => [Dihydrolipoyllysine-residue succinyltransferase] S-succinyldihydrolipoyllysine. 2-Oxoglutarate + Thiamin diphosphate <=> 3-Carboxy-1-hydroxypropyl-ThPP + CO2 (R00621, EC 1.2.4.2). Catalysed by 2-oxoglutarate dehydrogenase E1 component: kgd (PSM_A1619). Then: 3-Carboxy-1-hydroxypropyl-ThPP + Enzyme N6-(lipoyl)lysine <=> [Dihydrolipoyllysine-residue succinyltransferase] S-succinyldihydrolipoyllysine + Thiamin diphosphate (R03316, EC 1.2.4.2). Catalysed by 2-oxoglutarate dehydrogenase E1 component: kgd. Alternatively: 2-Oxoglutarate + Enzyme N6-(lipoyl)lysine <=> [Dihydrolipoyllysine-residue succinyltransferase] S-succinyldihydrolipoyllysine + CO2 (R01700, EC 1.2.4.2). Catalysed by 2-oxoglutarate dehydrogenase E1 component: kgd.
5) [Dihydrolipoyllysine-residue succinyltransferase] S-succinyldihydrolipoyllysine => Succinyl-CoA + Enzyme N6-(dihydrolipoyl)lysine. Succinyl-CoA + Enzyme N6-(dihydrolipoyl)lysine <=> CoA + [Dihydrolipoyllysine-residue succinyltransferase] S-succinyldihydrolipoyllysine (R02570, EC 2.3.1.61). Catalysed by 2-oxoglutarate dehydrogenase E2 component (dihydrolipoamide succinyltransferase): sucB (PSM_A1618).
6) Enzyme N6-(dihydrolipoyl)lysine <=> Enzyme N6-(lipoyl)lysine. Enzyme N6-(dihydrolipoyl)lysine + NAD+ <=> Enzyme N6-(lipoyl)lysine + NADH + H+ (R07618, EC 1.8.1.4). Catalysed by dihydrolipoyl dehydrogenase: PSM_A2304, lpd (PSM_A2702).
7) Succinyl-CoA <=> Succinate. ATP + Succinate + CoA <=> ADP + Orthophosphate + Succinyl-CoA (R00405, EC 6.2.1.5). Catalysed by succinyl-CoA synthetase alpha subunit: sucD (PSM_A1616); succinyl-CoA synthetase beta subunit: sucC (PSM_A1617). Alternatively: Succinyl-CoA + Acetate <=> Acetyl-CoA + Succinate (R10343, EC 2.8.3.18). Catalysed by succinyl-CoA:acetate CoA-transferase: ygfH (PSM_A1168).
8) Succinate <=> Fumarate. Quinone + Succinate <=> Hydroquinone + Fumarate (R02164, EC 1.3.5.1). Catalysed by succinate dehydrogenase flavoprotein subunit: sdhA (PSM_A1621); succinate dehydrogenase iron-sulfur subunit: sdhB (PSM_A1620); succinate dehydrogenase cytochrome b subunit: sdhC (PSM_A1624); succinate dehydrogenase membrane anchor subunit: sdhD (PSM_A1622).
9) Fumarate <=> (S)-Malate. (S)-Malate <=> Fumarate + H2O (R01082, EC 4.2.1.2). Catalysed by fumarate hydratase, class I: fumB (PSM_A1859); fumarate hydratase, class II: fumC (PSM_A0050).
10) (S)-Malate <=> Oxaloacetate. (S)-Malate + NAD+ <=> Oxaloacetate + NADH + H+ (R00342, EC 1.1.1.37). Catalysed by malate dehydrogenase: mdh (PSM_A2695).

Tetrahydrofolate biosynthesis, GTP => THF (module M00126, complete in this genome)
1) GTP <=> Formamidopyrimidine nucleoside triphosphate. GTP + H2O <=> Formamidopyrimidine nucleoside triphosphate (R00428, EC 3.5.4.16). Catalysed by GTP cyclohydrolase IA: folE (PSM_A0074); GTP cyclohydrolase IB: PSM_A0595.
2) Formamidopyrimidine nucleoside triphosphate <=> 2,5-Diaminopyrimidine nucleoside triphosphate. Formamidopyrimidine nucleoside triphosphate + H2O <=> 2,5-Diaminopyrimidine nucleoside triphosphate + Formate (R05046, EC 3.5.4.16). Catalysed by GTP cyclohydrolase IA: folE; GTP cyclohydrolase IB: PSM_A0595.
3) 2,5-Diaminopyrimidine nucleoside triphosphate <=> 2,5-Diamino-6-(5'-triphosphoryl-3',4'-trihydroxy-2'-oxopentyl)-amino-4-oxopyrimidine (R05048, EC 3.5.4.16). Catalysed by GTP cyclohydrolase IA: folE; GTP cyclohydrolase IB: PSM_A0595.
4) 2,5-Diamino-6-(5'-triphosphoryl-3',4'-trihydroxy-2'-oxopentyl)-amino-4-oxopyrimidine <=> 7,8-Dihydroneopterin 3'-triphosphate. 7,8-Dihydroneopterin 3'-triphosphate + H2O <=> 2,5-Diamino-6-(5'-triphosphoryl-3',4'-trihydroxy-2'-oxopentyl)-amino-4-oxopyrimidine (R04639, EC 3.5.4.16). Catalysed by GTP cyclohydrolase IA: folE; GTP cyclohydrolase IB: PSM_A0595.
5) 7,8-Dihydroneopterin 3'-triphosphate <=> Dihydroneopterin phosphate. Reaction R04638. No gene is listed for this step.
6) Dihydroneopterin phosphate <=> 7,8-Dihydroneopterin. Reaction R04621. No gene is listed for this step.
- Alternative to steps 5-6: 7,8-Dihydroneopterin 3'-triphosphate <=> 7,8-Dihydroneopterin. 7,8-Dihydroneopterin 3'-triphosphate + 3 H2O <=> 7,8-Dihydroneopterin + 3 Orthophosphate (R04620, EC 3.1.3.1). Catalysed by alkaline phosphatase: PSM_A3085, PSM_A3086, PSM_B0581; alkaline phosphatase D: phoD (PSM_A1201).
7) 7,8-Dihydroneopterin <=> 6-(Hydroxymethyl)-7,8-dihydropterin. 7,8-Dihydroneopterin <=> Glycolaldehyde + 6-(Hydroxymethyl)-7,8-dihydropterin (R03504, EC 4.1.2.25). Catalysed by 7,8-dihydroneopterin aldolase/epimerase/oxygenase: folB (PSM_A0784).
8) 6-(Hydroxymethyl)-7,8-dihydropterin <=> 6-Hydroxymethyl-7,8-dihydropterin diphosphate. ATP + 6-(Hydroxymethyl)-7,8-dihydropterin <=> AMP + 6-Hydroxymethyl-7,8-dihydropterin diphosphate (R03503, EC 2.7.6.3). Catalysed by 2-amino-4-hydroxy-6-hydroxymethyldihydropteridine diphosphokinase: PSM_A0785, PSM_A2457.
9) From the product of step 7: 6-(Hydroxymethyl)-7,8-dihydropterin <=> Dihydropteroate. 6-(Hydroxymethyl)-7,8-dihydropterin + 4-Aminobenzoate <=> Dihydropteroate + H2O (R03066, EC 2.5.1.15). Catalysed by dihydropteroate synthase: folP (PSM_A2174).
10) From the product of step 8: 6-Hydroxymethyl-7,8-dihydropterin diphosphate <=> Dihydropteroate. 6-Hydroxymethyl-7,8-dihydropterin diphosphate + 4-Aminobenzoate <=> Diphosphate + Dihydropteroate (R03067, EC 2.5.1.15). Catalysed by dihydropteroate synthase: folP.
11) Dihydropteroate <=> Dihydrofolate. ATP + Dihydropteroate + L-Glutamate <=> ADP + Orthophosphate + Dihydrofolate (R02237, EC 6.3.2.12, 6.3.2.17). Catalysed by dihydrofolate synthase / folylpolyglutamate synthase: folC (PSM_A2139).
12) Dihydrofolate <=> Tetrahydrofolate. Tetrahydrofolate + NAD+ <=> Dihydrofolate + NADH + H+ (R00936, EC 1.5.1.3). Catalysed by dihydrofolate reductase: folA (PSM_A2690); dihydromonapterin reductase / dihydrofolate reductase: folM (PSM_A0075). Alternatively: Tetrahydrofolate + NADP+ <=> Dihydrofolate + NADPH + H+ (R00939, EC 1.5.1.3). Catalysed by dihydrofolate reductase: folA; dihydromonapterin reductase / dihydrofolate reductase: folM.

Pentose phosphate pathway (Pentose phosphate cycle) (module M00004, complete in this genome)
1) beta-D-Glucose 6-phosphate <=> D-Glucono-1,5-lactone 6-phosphate. beta-D-Glucose 6-phosphate + NADP+ <=> D-Glucono-1,5-lactone 6-phosphate + NADPH + H+ (R02736, EC 1.1.1.363, 1.1.1.49). Catalysed by glucose-6-phosphate 1-dehydrogenase: zwf (PSM_A1887). Alternatively: beta-D-Glucose 6-phosphate + NAD+ <=> D-Glucono-1,5-lactone 6-phosphate + NADH + H+ (R10907, EC 1.1.1.363). Catalysed by glucose-6-phosphate 1-dehydrogenase: zwf.
2) D-Glucono-1,5-lactone 6-phosphate <=> 6-Phospho-D-gluconate. D-Glucono-1,5-lactone 6-phosphate + H2O <=> 6-Phospho-D-gluconate (R02035, EC 3.1.1.31). Catalysed by 6-phosphogluconolactonase: agaI (PSM_A1886).
3) 6-Phospho-D-gluconate <=> D-Ribulose 5-phosphate. 6-Phospho-D-gluconate + NADP+ <=> D-Ribulose 5-phosphate + CO2 + NADPH + H+ (R01528, EC 1.1.1.44). Catalysed by 6-phosphogluconate dehydrogenase: PSM_A1445. Alternatively: 6-Phospho-D-gluconate + NAD+ <=> D-Ribulose 5-phosphate + CO2 + NADH + H+ (R10221, EC 1.1.1.343). Catalysed by 6-phosphogluconate dehydrogenase: PSM_A1445.
4) D-Ribulose 5-phosphate <=> D-Xylulose 5-phosphate (R01529, EC 5.1.3.1). Catalysed by ribulose-phosphate 3-epimerase: rpe (PSM_A0316).
5) From the product of step 3: D-Ribulose 5-phosphate <=> D-Ribose 5-phosphate. D-Ribose 5-phosphate <=> D-Ribulose 5-phosphate (R01056, EC 5.3.1.6). Catalysed by ribose 5-phosphate isomerase A: rpiA (PSM_A2396).
6) D-Ribose 5-phosphate + D-Xylulose 5-phosphate <=> Sedoheptulose 7-phosphate + D-Glyceraldehyde 3-phosphate. Sedoheptulose 7-phosphate + D-Glyceraldehyde 3-phosphate <=> D-Ribose 5-phosphate + D-Xylulose 5-phosphate (R01641, EC 2.2.1.1). Catalysed by transketolase: tktA (PSM_A2392).
7) Sedoheptulose 7-phosphate + D-Glyceraldehyde 3-phosphate <=> D-Erythrose 4-phosphate + D-Fructose 6-phosphate (R08575, EC 2.2.1.2). Catalysed by transaldolase: talB (PSM_A2539).
8) D-Erythrose 4-phosphate + D-Xylulose 5-phosphate <=> D-Fructose 6-phosphate + D-Glyceraldehyde 3-phosphate. D-Fructose 6-phosphate + D-Glyceraldehyde 3-phosphate <=> D-Erythrose 4-phosphate + D-Xylulose 5-phosphate (R01067, EC 2.2.1.1). Catalysed by transketolase: tktA.
9) D-Fructose 6-phosphate <=> alpha-D-Glucose 6-phosphate. alpha-D-Glucose 6-phosphate <=> D-Fructose 6-phosphate (R13199, EC 5.3.1.9). Catalysed by glucose-6-phosphate isomerase: pgi (PSM_A1888).
10) alpha-D-Glucose 6-phosphate <=> beta-D-Glucose 6-phosphate (R02739, EC 5.1.3.15, 5.3.1.9). Catalysed by glucose-6-phosphate 1-epimerase: PSM_A3073; glucose-6-phosphate isomerase: pgi.

Valine/isoleucine biosynthesis, pyruvate => valine / 2-oxobutanoate => isoleucine (module M00019, complete in this genome)
1) Pyruvate <=> (S)-2-Acetolactate. (S)-2-Acetolactate + CO2 <=> 2 Pyruvate (R00226, EC 2.2.1.6). Catalysed by acetolactate synthase I/II/III large subunit: ilvG (PSM_A0254), ilvI (PSM_B0540); acetolactate synthase I/III small subunit: ilvH (PSM_B0539); acetolactate synthase II small subunit: ilvM (PSM_A0255).
2) (S)-2-Acetolactate <=> 3-Hydroxy-3-methyl-2-oxobutanoic acid (R05071, EC 1.1.1.86). Catalysed by ketol-acid reductoisomerase: ilvC (PSM_A2198).
3) 3-Hydroxy-3-methyl-2-oxobutanoic acid => (R)-2,3-Dihydroxy-3-methylbutanoate. (R)-2,3-Dihydroxy-3-methylbutanoate + NADP+ <=> 3-Hydroxy-3-methyl-2-oxobutanoic acid + NADPH + H+ (R04440, EC 1.1.1.86). Catalysed by ketol-acid reductoisomerase: ilvC.
- Alternative to steps 2-3: (S)-2-Acetolactate => (R)-2,3-Dihydroxy-3-methylbutanoate. (R)-2,3-Dihydroxy-3-methylbutanoate + NADP+ <=> (S)-2-Acetolactate + NADPH + H+ (R04439, EC 1.1.1.86). Catalysed by ketol-acid reductoisomerase: ilvC.
4) (R)-2,3-Dihydroxy-3-methylbutanoate <=> 3-Methyl-2-oxobutanoic acid. (R)-2,3-Dihydroxy-3-methylbutanoate <=> 3-Methyl-2-oxobutanoic acid + H2O (R04441, EC 4.2.1.9). Catalysed by dihydroxy-acid dehydratase: ilvD (PSM_A0256).
5) 3-Methyl-2-oxobutanoic acid <=> L-Valine. L-Valine + 2-Oxoglutarate <=> 3-Methyl-2-oxobutanoic acid + L-Glutamate (R01214, EC 2.6.1.42). Catalysed by branched-chain amino acid aminotransferase: ilvE (PSM_A1730).
